NAD metabolism in Lactococcus garvieae 8831
Subsystem of AGORA2 Lactococcus garvieae 8831, a genome-scale metabolic model of Lactococcus garvieae 8831, version 2.01. It holds 12 reactions and 16 genes.
Reactions are grouped by the subsystem they have in other AGORA2 strains.

- ATP + NAD+ → ADP + H+ + NADP+ in the cytoplasm. NAD Kinase (EC 2.7.1.23), encoded by LG8831_RS0109525 or WP_029343532.1.
- dTTP + NAD+ → dTDP + H+ + NADP+ in the cytoplasm. NAD kinase (dTTP) (EC 2.7.1.23), encoded by WP_029343532.1 or LG8831_RS0109525.
- ATP + H+ + NMN → NAD+ + Diphosphate in the cytoplasm. nicotinamide-nucleotide adenylyltransferase (EC 2.7.7.1, 2.7.7.18), encoded by LG8831_RS0109240 or LG8831_RS0104315 or LG8831_RS0105490.
- ADP + H+ + NMN → ATP + N-Ribosylnicotinamide in the cytoplasm. NMN phosphatase (EC 3.1.3.2), encoded by LG8831_RS0109240.
- phosphate + N-Ribosylnicotinamide ⇌ H+ + Nicotinamide + alpha-D-Ribose 1-phosphate in the cytoplasm. Purine-Nucleoside Phosphorylase (EC 2.4.2.-, 2.4.2.1), encoded by LG8831_RS0101905 or LG8831_RS0101900 or WP_019292123.1 or WP_019293160.1.
- H2O + Nicotinamide → Nicotinate + Ammonium in the cytoplasm. nicotinamidase (EC 3.5.1.19), encoded by LG8831_RS0105405.
- H+ + Nicotinate + 5-Phospho-alpha-D-ribose 1-diphosphate → Nicotinate D-ribonucleotide + Diphosphate in the cytoplasm. NAPRTase (EC 2.4.2.11), encoded by LG8831_RS0104310 or WP_019293534.1.
- ATP + H+ + Nicotinate D-ribonucleotide → Deamino-NAD+ + Diphosphate in the cytoplasm. Nicotinate-Nucleotide Adenylyltransferase (EC 2.7.7.1, 2.7.7.18), encoded by 913847.4.1023.peg or 913847.4.809.peg.
- ATP + Deamino-NAD+ + Ammonium → AMP + H+ + NAD+ + Diphosphate in the cytoplasm. NAD synthase (nh3) (EC 6.3.1.5, 6.3.5.1), encoded by 913847.4.805.peg.
- ATP + Deamino-NAD+ + L-glutamine + H2O → AMP + L-glutamate + H+ + NAD+ + Diphosphate in the cytoplasm. NAD Synthase (Glutamine-Hydrolysing) (EC 6.3.5.1), encoded by WP_019292365.1.
- 5,6-Dimethylbenzimidazole + Nicotinate D-ribonucleotide → N1-(5-Phospho-alpha-D-ribosyl)-5,6-dimethylbenzimidazole + H+ + Nicotinate in the cytoplasm. Nicotinate-nucleotide dimethylbenzimidazole phosphoribosyltransferase (EC 2.4.2.21), no gene assigned.
- H+ + Nicotinate + alpha-D-Ribose 1-phosphate ⇌ Nicotinate D-ribonucleoside + phosphate in the cytoplasm. nucleotide phosphatase (EC 2.4.2.1), encoded by LG8831_RS0101905 or LG8831_RS0101900 or WP_019292123.1 or WP_019293160.1.